1496.897.PATRIC.KEGGprot.bhi (csbl/cdifficile_diet_interactions): Phenylalanine metabolism
Organism: an organism or community that the file does not name
13 reactions and 35 genes.
The model file names no subsystems; reactions are grouped by the subsystem or pathway that their identifiers have in BiGG, VMH, KEGG or MetaCyc, so a group may be only a fragment of its pathway.
Gene identifiers with a prefix, such as bage:BADSM9389_38660, appear to be sequence matches in KEGG and can belong to other species.

reaction | equation | compartment | EC | gene rule | PMID
rxn01037_c: N-Benzoylglycine amidohydrolase | Hippurate + H2O ⇌ Glycine + Benzoate | cytosol | 3.5.1.32 | bage:BADSM9389_38660 or cjj:CJJ81176_1004 or roy:G3A56_12125 or sht:KO02_09355 or cpau:EHF44_05290 or ear:CCG31310 or rjg:CCGE525_33350 or bapi:BBC0122_000750 or ngg:RG540_CH38170 or neo:CYG48_17335 or ngl:RG1141_CH37520 | -
rxn38254_c: Phenylalanine Transaminase | Phenylpyruvate + L-Glutamate ⇌ L-Phenylalanine + 2-Oxoglutarate | cytosol | 2.6.1.1, 2.6.1.5, 2.6.1.57 | phar:NCTC13077_00461 or mdv:C5Q96_00430 or tep:TepRe1_2041 or cdf:CD630_23820 or cdf:CD630_13390 or cdf:CD630_15490 or cdf:CD630_01070 or cdf:CD630_22000 or pdc:CDIF630_03092 | -
rxn00489_c: L-Phenylalanine:oxygen 2-oxidoreductase (decarboxylating) | O2 + L-Phenylalanine → 2-Phenylacetamide + H2O + CO2 | cytosol | 1.11.1.21, 1.11.1.7, 1.13.12.9 | - | -
rxn32389_c: 2-phenylacetamide amidohydrolase | 2-Phenylacetamide + H2O + H+ ⇌ NH3 + PACT | cytosol | 3.5.1.4 | lagg:B0E33_10030 or vei:Veis_0353 or fbt:D770_25305 | -
rxn30045_c: Phenylacetate-Coa Ligase | ATP + CoA + PACT → Phenylacetyl-CoA + PPi + AMP + 2 H+ | cytosol | 6.2.1.30 | dba:Dbac_1405 or dwd:DSCW_47150 or dalk:DSCA_28400 | -
rxn33688_c: Caffeoyl-CoA O-methyltransferase | Caffeoyl-CoA + S-Adenosyl-L-methionine ⇌ Feruloyl-CoA + S-Adenosyl-homocysteine + H+ | cytosol | 2.1.1.104 | bce:BC4378 | -
rxn01610_c: Phenylpropanoate:NAD+ delta2-oxidoreductase | NADH + H+ + (E)-Cinnamate ⇌ Phenylpropanoate + NAD | cytosol | 1.3.1.31 | tep:TepRe1_1798 or twi:Thewi_0323 | -
rxn04597_c: 3-phenylpropanoate,NADH:oxygen oxidoreductase (2,3-hydroxylating) | NADH + O2 + H+ + Phenylpropanoate → cis-3-(3-carboxyethyl)-3,5-cyclohexadiene-1,2-diol + NAD | cytosol | 1.14.12.19 | mten:GWK48_09685 | -
rxn32711_c: Acetaldehyde Dehydrogenase (Acetylating) | NAD + CoA + Acetaldehyde ⇌ NADH + Acetyl-CoA + H+ | cytosol | 1.2.1.10 | cdf:CD630_03340 or pdc:CDIF630_03250 or cdc:CD196_1792 | -
rxn00598_c: Succinyl-CoA:acetyl-CoA C-acyltransferase | Acetyl-CoA + Succinyl-CoA ⇌ 3-Oxoadipyl-CoA + CoA | cytosol | 2.3.1.-, 2.3.1.16, 2.3.1.174 | - | -
rxn37809_c: 3-Hydroxyadipyl-Coa Dehydrogenase | (3S)-3-Hydroxyadipyl-CoA + NAD ⇌ 3-Oxoadipyl-CoA + NADH + H+ | cytosol | 1.1.1.157, 1.1.1.35 | cdf:CD630_10580 | -
rxn04598_c: trans-Cinnamate,NADH:oxygen oxidoreductase (2,3-hydroxylating) | NADH + O2 + H+ + (E)-Cinnamate → cis-3-(3-Carboxyethenyl)-3,5-cyclohexadiene-1,2-diol + NAD | cytosol | 1.14.12.19 | mten:GWK48_09685 | -
rxn38314_c: Phenylpyruvate Dioxygenase | O2 + Phenylpyruvate → 2-Hydroxyphenylacetate + CO2 | cytosol | 1.13.11.27 | eta:ETA_15010 | -